One subsystem of AGORA2 Salmonella enterica subsp enterica serovar Enteritidis str 648900 1 16, a genome-scale metabolic model of Salmonella enterica subsp enterica serovar Enteritidis str 648900 1 16, version 2.01: 6 reactions and 4 genes.

- Apigenin 7-O-beta-D-glucoside + UDP-apiose <-> Apigenin 7-O-[beta-D-apiosyl-(1->2)-beta-D-glucoside] + proton + UDP in the cytosol. UDP-apiose:apigenin 7-O-beta-D-glucoside 2-O-beta-D-apiofuranosyltransferase, encoded by SEEE0116_RS31140.
- Arabinotriose + 2 Water -> 3 L-arabinose in the periplasm. arabinotriose arabinosidase, periplasmatic, no gene assigned.
- L-arabinose + ATP <-> ADP + beta-L-Arabinose 1-phosphate in the cytosol. ATP:L-arabinose 1-phosphotransferase, encoded by SEEE0116_RS41105 or WP_000143967.1.
- Water + Melibiose -> D-Galactose + D-glucose in the cytosol. a-galactosidase (melibiose) (EC 3.2.1.22), encoded by SEEE0116_RS35930.
- Water + Stachyose <-> D-Galactose + Raffinose in the cytosol. a-galactosidase (stachyose) (EC 3.2.1.22), encoded by SEEE0116_RS35930.
- Water + Raffinose -> D-Galactose + Sucrose in the cytosol. Raffinose galactohydrolase (EC 3.2.1.22), encoded by SEEE0116_RS35930.

Genes: SEEE0116_RS31140, SEEE0116_RS41105, WP_000143967.1, SEEE0116_RS35930

Subsystem: Plant polysaccharide degradation